One subsystem of . (ModelSEED/MicrobiomeNotebooks), a genome-scale metabolic model of Coprococcus eutactus ATCC 27759: 11 reactions and 3 genes.
The model file names no subsystems; reactions are grouped by the subsystem or pathway that their identifiers have in BiGG, VMH, KEGG or MetaCyc, so a group may be only a fragment of its pathway.

reaction | equation | compartment | EC | gene rule | PMID
Octanoyl-CoA:oxygen 2-oxidoreductase | FAD + H+ + Octanoyl-CoA ⇌ FADH2 + (2E)-Octenoyl-CoA | cytosol | 1.3.3.6, 1.3.99.-, 1.3.99.13 | MKNBNH_07115 | -
(S)-3-Hydroxybutanoyl-CoA:NAD+ oxidoreductase | NAD + (S)-3-Hydroxybutyryl-CoA ⇌ NADH + H+ + Acetoacetyl-CoA | cytosol | 1.1.1.211, 1.1.1.35 | MKNBNH_07125 | -
Acetyl-CoA:acetyl-CoA C-acetyltransferase | 2 Acetyl-CoA ⇌ CoA + Acetoacetyl-CoA | cytosol | 2.3.1.9 | MKNBNH_07130 or MKNBNH_07130 | -
Lauroyl-CoA:(acceptor) 2,3-oxidoreductase | FAD + H+ + Lauroyl-CoA ⇌ FADH2 + (2E)-Dodecenoyl-CoA | cytosol | 1.3.3.6, 1.3.99.-, 1.3.99.13 | MKNBNH_07115 | -
Decanoyl-CoA:(acceptor) 2,3-oxidoreductase | FAD + H+ + Decanoyl-CoA ⇌ FADH2 + (2E)-Decenoyl-CoA | cytosol | 1.3.3.6, 1.3.99.-, 1.3.99.13 | MKNBNH_07115 | -
Glutaryl-CoA:(acceptor) 2,3-oxidoreductase (decarboxylating) | FAD + H+ + Glutaryl-CoA → CO2 + Crotonyl-CoA + FADH2 | cytosol | 1.3.99.7 | MKNBNH_07115 | -
Butanoyl-CoA:oxygen 2-oxidoreductase | Crotonyl-CoA + FADH2 → FAD + H+ + Butyryl-CoA | cytosol | 1.3.3.6, 1.3.8.1, 1.3.99.- | MKNBNH_07115 | -
Tetradecanoyl-CoA:(acceptor) 2,3-oxidoreductase | FAD + H+ + Myristoyl-CoA ⇌ FADH2 + (2E)-Tetradecenoyl-CoA | cytosol | 1.3.3.6, 1.3.99.-, 1.3.99.13 | MKNBNH_07115 | -
Palmitoyl-CoA:oxygen 2-oxidoreductase | FAD + H+ + Palmitoyl-CoA ⇌ FADH2 + (2E)-Hexadecenoyl-CoA | cytosol | 1.3.3.6, 1.3.8.9, 1.3.99.- | MKNBNH_07115 | -
Hexanoyl-CoA:(acceptor) 2,3-oxidoreductase | FAD + H+ + Hexanoyl-CoA ⇌ FADH2 + (2E)-Hexenoyl-CoA | cytosol | 1.3.3.6, 1.3.8.1, 1.3.99.- | MKNBNH_07115 | -
(S)-3-Hydroxybutanoyl-CoA hydro-lyase | (S)-3-Hydroxybutyryl-CoA → H2O + Crotonyl-CoA | cytosol | 4.2.1.-, 4.2.1.17, 4.2.1.55 | MKNBNH_07125 | -

Genes: MKNBNH_07115, MKNBNH_07125, MKNBNH_07130

Subsystem: Fatty Acid Degradation